# Galactose metabolism - Lactobacillus helveticus H10
KEGG pathway lhl00052
Organism: Lactobacillus helveticus H10 (Prokaryotes > Bacteria > Bacilli > Lactobacillus)
Projected from a reference pathway through KEGG orthologs, so not all of it need apply to this organism.
Class: Metabolism > Carbohydrate metabolism

Galactose degradation, Leloir pathway, galactose => alpha-D-glucose-1P (module M00632, complete in this genome)
1. D-Galactose <=> alpha-D-Galactose (R10619, EC 5.1.3.3). Catalysed by aldose 1-epimerase: LBHH_0192, LBHH_0637.
2. alpha-D-Galactose => alpha-D-Galactose 1-phosphate. ATP + alpha-D-Galactose <=> ADP + alpha-D-Galactose 1-phosphate (R01092, EC 2.7.1.6). Catalysed by galactokinase: LBHH_0635.
3. alpha-D-Galactose 1-phosphate + UDP-glucose <=> UDP-alpha-D-galactose + D-Glucose 1-phosphate. UDP-glucose + alpha-D-Galactose 1-phosphate <=> D-Glucose 1-phosphate + UDP-alpha-D-galactose (R00955, EC 2.7.7.12). Catalysed by UDPglucose--hexose-1-phosphate uridylyltransferase: LBHH_0636.
4. UDP-alpha-D-galactose <=> UDP-glucose. UDP-glucose <=> UDP-alpha-D-galactose (R00291, EC 5.1.3.2). Catalysed by UDP-glucose 4-epimerase: LBHH_0617.

Further reactions
* D-Tagatose 6-phosphate <=> D-Tagatose 1,6-bisphosphate. D-Tagatose 6-phosphate + ATP <=> D-Tagatose 1,6-bisphosphate + ADP (R03236, EC 2.7.1.11). Catalysed by 6-phosphofructokinase 1: LBHH_1153.
* D-Tagatose 6-phosphate <=> D-Tagatose 1,6-bisphosphate. CTP + D-Tagatose 6-phosphate <=> CDP + D-Tagatose 1,6-bisphosphate (R03237, EC 2.7.1.11). Catalysed by 6-phosphofructokinase 1: LBHH_1153.
* D-Tagatose 6-phosphate <=> D-Tagatose 1,6-bisphosphate. UTP + D-Tagatose 6-phosphate <=> UDP + D-Tagatose 1,6-bisphosphate (R03238, EC 2.7.1.11). Catalysed by 6-phosphofructokinase 1: LBHH_1153.
* D-Tagatose 6-phosphate <=> D-Tagatose 1,6-bisphosphate. ITP + D-Tagatose 6-phosphate <=> IDP + D-Tagatose 1,6-bisphosphate (R03239, EC 2.7.1.11). Catalysed by 6-phosphofructokinase 1: LBHH_1153.
* Lactose => alpha-D-Glucose + D-Galactose. Lactose + H2O <=> alpha-D-Glucose + D-Galactose (R01678, EC 3.2.1.23). Catalysed by beta-galactosidase: LBHH_0618, LBHH_0619.
* Galactan => D-Galactose. Galactan + H2O <=> D-Galactose + Galactan (R01105, EC 3.2.1.23). Catalysed by beta-galactosidase: LBHH_0618, LBHH_0619.
* Sucrose => D-Glucose + D-Fructose. Sucrose + H2O <=> D-Fructose + D-Glucose (R00801, EC 3.2.1.20, 3.2.1.26). Catalysed by alpha-glucosidase: malZ (LBHH_1828), LBHH_1937; beta-fructofuranosidase: scrB (LBHH_0381), LBHH_1647.
* Raffinose => Melibiose. Raffinose + H2O <=> Melibiose + D-Fructose (R02410, EC 3.2.1.26). Catalysed by beta-fructofuranosidase: scrB, LBHH_1647.
* Stachyose => D-Gal alpha 1->6D-Gal alpha 1->6D-Glucose. Stachyose + H2O <=> D-Gal alpha 1->6D-Gal alpha 1->6D-Glucose + D-Fructose (R03635, EC 3.2.1.26). Catalysed by beta-fructofuranosidase: scrB, LBHH_1647.
* D-Glucose 1-phosphate <=> UDP-glucose. UTP + D-Glucose 1-phosphate <=> Diphosphate + UDP-glucose (R00289, EC 2.7.7.9). Catalysed by UTP--glucose-1-phosphate uridylyltransferase: LBHH_1493, LBHH_1733.
* D-Glucose 1-phosphate <=> alpha-D-Glucose 6-phosphate (R00959, EC 5.4.2.2). Catalysed by phosphoglucomutase: LBHH_1433.

Modules complete in this genome
* Galactose degradation, Leloir pathway, galactose => alpha-D-glucose-1P (M00632)
* UDP-Gal biosynthesis, Gal => UDP-Gal (M00554)
